Fructose and mannose metabolism in Bacillus cereus BAG1X1 3
Subsystem of AGORA2 Bacillus cereus BAG1X1 3, a genome-scale metabolic model of Bacillus cereus BAG1X1 3, version 2.01. It holds 15 reactions and 29 genes.

1. ATP:erythritol 4-phosphotransferase
   ATP + Erythritol ⇌ ADP + D-Erythritol 4-phosphate  (cytosol)
   Genes: ICG_RS22090 or WP_000759979.1

2. D-Fructose 1-Phosphate D-Glyceraldehyde-3-Phosphate-Lyase, EC 4.1.2.13
   D-Fructose 1-phosphate ⇌ Dihydroxyacetone phosphate + D-Glyceraldehyde  (cytosol)
   Genes: ICG_RS01125

3. Triokinase, EC 2.7.1.28
   ATP + D-Glyceraldehyde → ADP + Glyceraldehyde 3-phosphate + H+  (cytosol)
   Genes: ICG_RS26190 or WP_000869600.1 or ICG_RS23395 or ICG_RS20410 or ICG_RS16465 or ICG_RS25520

4. Fructose-2, 6-Bisphosphate 2-Phosphatase, EC 3.1.3.46
   beta-D-fructofuranose 2,6-bisphosphate(4-) + H2O → D-Fructose 6-phosphate + phosphate  (cytosol)
   Genes: ICG_RS12475 or ICG_RS22275 or ICG_RS07285

5. ADP:D-fructose-6-phosphate 1-phosphotransferase
   ADP + D-Fructose 6-phosphate ⇌ AMP + D-Fructose 1,6-bisphosphate + H+  (cytosol)
   Genes: WP_001132836.1 or ICG_RS23935

6. ITP:D-fructose-6-phosphate 1-phosphotransferase
   D-Fructose 6-phosphate + ITP(3-) ⇌ D-Fructose 1,6-bisphosphate + H+ + IDP(3-)  (cytosol)
   Genes: WP_000148211.1 or ICG_RS00310 or ICG_RS00315

7. Mannose-6-Phosphate Isomerase, EC 5.3.1.8
   D-Mannose 6-phosphate ⇌ D-Fructose 6-phosphate  (cytosol)
   Genes: ICG_RS28225 or ICG_RS13150

8. UTP:D-Fructose-6-Phosphate 1-Phosphotransferase
   D-Fructose 6-phosphate + UTP → D-Fructose 1,6-bisphosphate + H+ + UDP  (cytosol)
   Genes: WP_000148211.1 or ICG_RS00310 or ICG_RS00315

9. Fucokinase, EC 2.7.1.52
   ATP + L-fucose → ADP + L-Fucose 1-phosphate + H+  (cytosol)
   Genes: ICG_RS09510 or WP_000640833.1

10. mannose-1-phosphate guanylyltransferase, EC 2.7.7.13
   GTP + H+ + D-Mannose 1-phosphate → GDP-alpha-D-mannose(2-) + Diphosphate  (cytosol)
   Genes: ICG_RS06440 or ICG_RS06440

11. Phosphomannomutase, EC 5.4.2.8
   D-Mannose 1-phosphate ⇌ D-Mannose 6-phosphate  (cytosol)
   Genes: ICG_RS06440

12. salicylaldehyde:NAD+ oxidoreductase
   H2O + NAD+ + Salicylaldehyde ⇌ 2 H+ + NADH + Salicylic acid, o-Hydroxybenzoic acid  (cytosol)
   Genes: WP_000591697.1 or ICG_RS09045 or ICG_RS15790 or WP_000414857.1

13. xylose isomerase, EC 5.3.1.5
   D-glucose ⇌ D-Fructose  (cytosol)
   Genes: WP_000766053.1 or (ICG_RS03290 or WP_000103668.1)

14. Hexokinase (D-Fructose:ATP), EC 2.7.1.1, 2.7.1.4
   ATP + D-Fructose → ADP + D-Fructose 6-phosphate + H+  (cytosol)

15. UTP:D-Tagatose 6-phosphate 1-phosphotransferase
   D-Tagatose 6-phosphate + UTP ⇌ H+ + D-Tagatose 1,6-biphosphate + UDP  (cytosol)
   Genes: WP_000148211.1 or ICG_RS00310 or ICG_RS00315

Genes: WP_001132836.1, ICG_RS23935, ICG_RS22090, WP_000759979.1, ICG_RS01125, ICG_RS12475, ICG_RS22275, ICG_RS07285, ICG_RS09510, WP_000640833.1, WP_000148211.1, ICG_RS00310, ICG_RS00315, ICG_RS06440, ICG_RS28225, ICG_RS13150, WP_000591697.1, ICG_RS09045, ICG_RS15790, WP_000414857.1, ICG_RS26190, WP_000869600.1, ICG_RS23395, ICG_RS20410, ICG_RS16465, ICG_RS25520, WP_000766053.1, ICG_RS03290, WP_000103668.1